iHol (Cecilio8422/iHol_GSMM): Alternate Carbon Metabolism
Organism: an organism or community that the file does not name
33 reactions and 48 genes.

1. alcohol dehydrogenase (glycerol) (ALCD19), EC 1.1.1.21, 1.1.1.72
   D-Glyceraldehyde + H+ + NADH <=> Glycerol + NAD+  (boundary)
   Genes: RBRH_00012

2. glycerol kinase (GLYK), EC 2.7.1.30
   ATP + Glycerol => ADP + Glycerol 3-phosphate + H+  (boundary)
   Genes: RBRH_00017 or RBRH_00214 or RBRH_02000

3. glycerol-3-phosphate dehydrogenase (NADP) (G3PD2), EC 1.1.1.94
   Glycerol 3-phosphate + NADP+ <=> Dihydroxyacetone phosphate + H+ + NADPH  (boundary)
   Genes: RBRH_02191

4. tartronate semialdehyde reductase (TRSARr), EC 1.1.1, 1.1.1.60
   2-Hydroxy-3-oxopropanoate + H+ + NADH <=> (R)-Glycerate + NAD+  (boundary)
   Genes: RBRH_03997

5. Formate dehydrogenase (FDH), EC 1.2.1.2
   Formate + NAD+ => CO2 + NADH  (boundary)
   Genes: RBRH_03947 or (RBRH_00067 and RBRH_00068 and RBRH_00069 and RBRH_00070)

6. gluconokinase (GNK), EC 2.7.1.12
   ATP + D-Gluconate => 6-Phospho-D-gluconate + ADP + H+  (boundary)
   Genes: RBRH_01682

7. 2-dehydro-3-deoxygluconokinase (DDGLK), EC 2.7.1.178, 2.7.1.45
   2-Dehydro-3-deoxy-D-gluconate + ATP => 2-Dehydro-3-deoxy-D-gluconate 6-phosphate + ADP + H+  (boundary)
   Genes: RBRH_00540

8. Phosphoglycolate phosphatase (PGLYCP), EC 3.1.3.18
   2-Phosphoglycolate + H2O => Glycolate + Phosphate  (boundary)
   Genes: RBRH_00057 or RBRH_00060 or RBRH_02383 or RBRH_02606

9. Glycolate oxidase (GLYCTO2)
   Glycolate + Ubiquinone-8 => Glyoxylate + Ubiquinol-8  (boundary)
   Genes: RBRH_01658 and RBRH_01660 and RBRH_01659

10. Glycolate oxidase (GLYCTO3)
   Glycolate + Menaquinone 8 => Glyoxylate + Menaquinol 8  (boundary)
   Genes: RBRH_01658 and RBRH_01660 and RBRH_01659

11. Glycolate oxidase (GLYCTO4)
   2-Demethylmenaquinone 8 + Glycolate => 2-Demethylmenaquinol 8 + Glyoxylate  (boundary)
   Genes: RBRH_01658 and RBRH_01660 and RBRH_01659

12. N-acetylglucosamine-6-phosphate deacetylase (AGDC), EC 3.5.1.25
   N-Acetyl-D-glucosamine 6-phosphate + H2O => Acetate + D-Glucosamine 6-phosphate  (boundary)
   Genes: RBRH_02174

13. 2-oxopent-4-enoate hydratase (OP4ENH), EC 4.2.1.80
   H2O + 2-Oxopent-4-enoate => 4-Hydroxy-2-oxopentanoate  (boundary)
   Genes: RBRH_00200

14. 4-hydroxy-2-oxopentanoate aldolase (HOPNTAL), EC 4.1.2, 4.1.2.n4, 4.1.3.39
   4-Hydroxy-2-oxopentanoate => Acetaldehyde + Pyruvate  (boundary)
   Genes: RBRH_00203

15. methylisocitrate lyase (MCITL2), EC 4.1.3.30
   methylisocitrate <=> Pyruvate + Succinate  (boundary)
   Genes: RBRH_00393

16. D(-)-tartrate dehydratase (DTARTD), EC 4.2.1.81
   D-tartrate => H2O + Oxaloacetate  (boundary)
   Genes: RBRH_03929

17. 2-methylcitrate synthase (MCITS), EC 2.3.3.5
   H2O + Oxaloacetate + Propanoyl-CoA <=> 2-Methylcitrate + CoA + H+  (boundary)
   Genes: RBRH_00392

18. 2-methylcitrate dehydratase (2-methyl-trans-aconitate forming) (MCDH)
   H2O + mtac <=> 2-Methylcitrate  (boundary)
   Genes: RBRH_00391

19. UDPglucose 4-epimerase (UDPG4E), EC 5.1.3.2
   UDPglucose <=> UDPgalactose  (boundary)
   Genes: RBRH_01447 or RBRH_01454

20. arabinose-5-phosphate isomerase (A5PISO), EC 5.3.1.13
   D-Ribulose 5-phosphate <=> D-Arabinose 5-phosphate  (boundary)
   Genes: RBRH_02131

21. phosphomannomutase / phosphoglucomutase (PGMT), EC 5.4.2.2, 5.4.2.5, 5.4.2.8
   D-Glucose 1-phosphate <=> D-Glucose 6-phosphate  (boundary)
   Genes: RBRH_01444

22. alpha,alpha-trehalose-phosphate synthase (UDP-forming) (TRE6PS), EC 2.4.1.15
   D-Glucose 6-phosphate + UDPglucose => H+ + alpha,alpha'-Trehalose 6-phosphate + UDP  (boundary)
   Genes: RBRH_01389 or RBRH_01576 or RBRH_02429

23. trehalose-phosphatase (TRE6PP), EC 3.1.3.12
   H2O + alpha,alpha'-Trehalose 6-phosphate => Phosphate + Trehalose  (boundary)
   Genes: RBRH_02430

24. phosphomannomutase / phosphoglucomutase (PMANM), EC 5.4.2.8
   D-Mannose 1-phosphate <=> D-Mannose 6-phosphate  (boundary)
   Genes: RBRH_01444

25. mannose-1-phosphate guanylyltransferase / mannose-6-phosphate isomerase (MAN6PI), EC 5.3.1.8
   D-Mannose 6-phosphate <=> D-Fructose 6-phosphate  (boundary)
   Genes: RBRH_03895

26. acetate-CoA ligase (ADP-forming) (ACCOAL), EC 6.2.1.13
   ATP + CoA + Propionate (n-C3:0) => ADP + Phosphate + Propanoyl-CoA  (boundary)
   Genes: RBRH_03924

27. phenylacetate-CoA ligase (PACCOAL), EC 6.2.1.30
   ATP + CoA + Phenylacetic acid => AMP + Phenylacetyl-CoA + Diphosphate  (boundary)
   Genes: RBRH_02378

28. ring 1,2-phenylacetyl-CoA epoxidase (NADPH) (PACCOAE)
   H+ + NADPH + O2 + Phenylacetyl-CoA => H2O + NADP+ + Ring 1,2-epoxyphenylacetyl-CoA  (boundary)
   Genes: RBRH_00383 and RBRH_00382 and RBRH_00381 and RBRH_00380 and RBRH_00379

29. ring 1,2-epoxyphenylacetyl-CoA isomerase (oxepin-CoA forming) (REPHACCOAI)
   Ring 1,2-epoxyphenylacetyl-CoA <=> 2-oxepin-2(3H)-ylideneacetyl-CoA  (boundary)
   Genes: RBRH_02376

30. 2,3-dehydroadipyl-CoA hydratase (DHACOAH), EC 4.2.1.17
   2,3-dehydroadipyl-CoA + H2O <=> (3S)-3-Hydroxyadipyl-CoA  (boundary)
   Genes: RBRH_02234 or RBRH_02373

31. glycerol-2-phosphate phosphatase (G2PP), EC 3.1.3.19
   Glycerol 2-phosphate + H2O => Glycerol + Phosphate  (boundary)
   Genes: RBRH_03967

32. 2-methylisocitrate dehydratase (MICITDr), EC 4.2.1.99
   cis-2-Methylaconitate + H2O <=> methylisocitrate  (boundary)
   Genes: unknown gene

33. 2-methylaconitate isomerase (MACI)
   cis-2-Methylaconitate <=> mtac  (boundary)
   Genes: RBRH_00390

Genes: RBRH_00012, RBRH_03997, RBRH_02191, RBRH_03947, RBRH_00067, RBRH_00068, RBRH_00069, RBRH_00070, RBRH_01389, RBRH_01576, RBRH_02429, RBRH_01682, RBRH_00017, RBRH_00214, RBRH_02000, RBRH_00540, RBRH_02430, RBRH_00057, RBRH_00060, RBRH_02383, RBRH_02606, RBRH_02174, RBRH_00393, RBRH_00392, RBRH_00200, RBRH_03929, RBRH_01447, RBRH_01454, RBRH_02131, RBRH_03895, RBRH_01444, RBRH_03924, RBRH_02378, RBRH_02234, RBRH_02373, RBRH_02376, RBRH_03967, RBRH_01658, RBRH_01660, RBRH_01659, RBRH_00203, RBRH_00383, RBRH_00382, RBRH_00381, RBRH_00380, RBRH_00379, RBRH_00390, RBRH_00391